filtered-Reactions.tbl (DriesClose/Validation-PaRMMoSaHN): adenine and adenosine salvage II
Organism: an organism or community that the file does not name
4 reactions and 4 genes.

reaction | equation | compartment | EC | gene rule | PMID
AMP:diphosphate phospho-D-ribosyltransferase | PRPP + Adenine => PPi + H+ + AMP | cytosol | 2.4.2.7 | KDHFCO_00090 or KDHFCO_03220 or KDHFCO_05205 | -
GMP:diphosphate 5-phospho-alpha-D-ribosyltransferase | PRPP + Guanine => PPi + H+ + GMP | cytosol | 2.4.2.7 | KDHFCO_00090 or KDHFCO_03220 or KDHFCO_05205 or KDHFCO_07060 | -
1-(5'-Phosphoribosyl)-5-amino-4-imidazolecarboxamide:pyrophosphate phosphoribosyltransferase | PRPP + 5-Amino-4-imidazolecarboxyamide => PPi + H+ + AICAR | cytosol | 2.4.2.7 | KDHFCO_03220 | -
adenine phosphoribosyltransferase | PPi + H+ + AICAR <=> PRPP + C04051 | cytosol | 2.4.2.7 | KDHFCO_03220 | -